Aminoacyl-tRNA biosynthesis in Aeromonas hydrophila subsp. hydrophila (strain ATCC 7966 / NCIB 9240)
Subsystem of Path2Models BMID000000141012, a genome-scale metabolic model of Aeromonas hydrophila subsp. hydrophila (strain ATCC 7966 / NCIB 9240). It holds 23 reactions and 25 genes.
The model assigns no subsystems; reactions are grouped by the KEGG pathway of their KEGG reaction, so a group may be only a fragment of its pathway. Arrows are two-way because the pipeline did not curate directions.

reaction | equation | compartment | EC | gene rule | PMID
selenophosphate:L-seryl-tRNASec selenium transferase | H(+) + phosphate + L-selenocysteinyl-tRNA(Sec) <=> selenophosphate + L-seryl-tRNA(Sec) | intracellular | 2.9.1.1 | selA or AHA_RS19790 | -
L-serine:tRNASec ligase (AMP-forming) | H(+) + ATP + L-serine + tRNA(Sec) <=> diphosphate(3-) + AMP + L-seryl-tRNA(Sec) | intracellular | 6.1.1.11 | serS | -
L-glutamate:tRNA(Glu) ligase (AMP-forming) | ATP + L-glutamate + tRNA(Glu) <=> diphosphate(3-) + AMP + L-glutamyl-tRNA(Glu) | intracellular | 6.1.1.17, 6.1.1.24 | gltX | -
L-Isoleucine:tRNA(Ile) ligase (AMP-forming) | H(+) + diphosphate(3-) + AMP + L-isoleucyl-tRNA(Ile) <=> L-isoleucine zwitterion + ATP + tRNA(Ile) | intracellular | 6.1.1.5 | ileS | -
L-Asparagine:tRNA(Asn) ligase (AMP-forming) | H(+) + diphosphate(3-) + AMP + Asn-tRNA(Asn) <=> L-asparagine zwitterion + ATP + tRNA(Asn) | intracellular | 6.1.1.22 | asnS | -
L-Histidine:tRNA(His) ligase (AMP-forming) | H(+) + diphosphate(3-) + AMP + L-histidyl-tRNA(His) <=> L-histidine zwitterion + ATP + tRNA(His) | intracellular | 6.1.1.21 | hisS | -
L-Phenylalanine:tRNA(Ala) ligase (AMP-forming) | H(+) + diphosphate(3-) + AMP + L-phenylalanyl-tRNA(Phe) <=> ATP + tRNA(Phe) + L-phenylalanine | intracellular | 6.1.1.20 | pheT or pheS | -
L-Arginine:tRNA(Arg) ligase (AMP-forming) | 2 H(+) + diphosphate(3-) + AMP + Arg-tRNA(Arg) <=> ATP + L-argininium(1+) + tRNA(Arg) | intracellular | 6.1.1.19 | argS | -
L-Glutamine:tRNA(Gln) ligase (AMP-forming) | H(+) + diphosphate(3-) + AMP + Gln-tRNA(Gln) <=> ATP + L-glutamine zwitterion + tRNA(Gln) | intracellular | 6.1.1.18 | glnS | -
L-Cysteine:tRNA(Cys) ligase (AMP-forming) | H(+) + ATP + L-cysteine zwitterion + tRNA(Cys) <=> diphosphate(3-) + AMP + L-cysteinyl-tRNA(Cys) | intracellular | 6.1.1.16 | cysS | -
glycine:tRNA(Gly) ligase (AMP-forming) | H(+) + diphosphate(3-) + AMP + glycyl-tRNA(Gly) <=> glycine + ATP + tRNA(Gly) | intracellular | 6.1.1.14 | glyS or glyQ | -
L-Aspartate:tRNA(Asp) ligase (AMP-forming) | ATP + L-aspartate(1-) + tRNA(Asp) <=> diphosphate(3-) + AMP + L-aspartyl-tRNA(Asn) | intracellular | 6.1.1.12, 6.1.1.23 | aspS | -
L-Serine:tRNA(Ser) ligase (AMP-forming) | H(+) + diphosphate(3-) + AMP + L-seryl-tRNA(Ser) <=> ATP + L-serine + tRNA(Ser) | intracellular | 6.1.1.11 | serS | -
L-Methionine:tRNAMet ligase (AMP-forming) | H(+) + diphosphate(3-) + AMP + Met-tRNA(Met) <=> ATP + L-methionine zwitterion + tRNA(Met) | intracellular | 6.1.1.10 | metG | -
L-Valine:tRNAVal ligase (AMP-forming) | H(+) + diphosphate(3-) + AMP + L-valyl-tRNA(Val) <=> L-valine zwitterion + ATP + tRNA(Val) | intracellular | 6.1.1.9 | AHA_RS18710 | -
L-Alanine:tRNA(Ala) ligase (AMP-forming) | H(+) + diphosphate(3-) + AMP + Ala-tRNA(Ala) <=> ATP + L-alanine zwitterion + tRNA(Ala) | intracellular | 6.1.1.7 | alaS | -
L-Lysine:tRNALys ligase (AMP-forming) | H(+) + ATP + L-lysinium(1+) + MNXM95609 <=> diphosphate(3-) + AMP + L-lysyl-tRNA(Lys) | intracellular | 6.1.1.6 | lysS | -
L-Leucine:tRNA(Leu) ligase (AMP-forming) | H(+) + diphosphate(3-) + AMP + Leu-tRNA(Leu) <=> L-leucine zwitterion + ATP + tRNA(Leu) | intracellular | 6.1.1.4 | leuS | -
L-Threonine:tRNA(Thr) ligase (AMP-forming) | H(+) + diphosphate(3-) + AMP + L-threonyl-tRNA(Thr) <=> L-threonine zwitterion + ATP + tRNA(Thr) | intracellular | 6.1.1.3 | thrS | -
L-Tryptophan -tRNA(Trp) ligase (AMP-forming) | H(+) + diphosphate(3-) + AMP + L-tryptophyl-tRNA(Trp) <=> ATP + tRNA(Trp) + L-tryptophan zwitterion | intracellular | 6.1.1.2 | trpS or trpS | -
L-Tyrosine:tRNA(Tyr) ligase (AMP-forming) | H(+) + diphosphate(3-) + AMP + L-tyrosyl-tRNA(Tyr) <=> ATP + L-tyrosine zwitterion + tRNA(Tyr) | intracellular | 6.1.1.1 | tyrS or tyrS | -
L-proline:tRNA(Pro) ligase (AMP-forming) | H(+) + diphosphate(3-) + AMP + L-prolyl-tRNA(Pro) <=> L-proline + ATP + tRNA(Pro) | intracellular | 6.1.1.15 | AHA_RS18440 | -
10-Formyltetrahydrofolate:L-methionyl-tRNA N-formyltransferase | (6S)-5,6,7,8-tetrahydrofolate + N-formylmethionyl-tRNA(fMet) <=> 10-formyltetrahydrofolate(2-) + Met-tRNA(Met) | intracellular | 2.1.2.9 | fmt | -